# Cardiolipin Biosynthesis CL(i-12:0/i-22:0/i-17:0/i-14:0) (SMP0054499, PW055407)

Organism: Homo sapiens
Category: Disease

## Summary
Cardiolipin (CL) is an important component of the inner mitochondrial membrane where it constitutes about 20% of the total lipid composition. It is essential for the optimal function of numerous enzymes that are involved in mitochondrial energy metabolism. (Wikipedia) Cardiolipin biosynthesis occurs mainly in the mitochondria, but there also exists an alternative synthesis route for CDP-diacylglycerol that takes place in the endoplasmic reticulum. This second route may supplement this pathway. All membrane-localized enzymes are coloured dark green in the image. First, dihydroxyacetone phosphate (or glycerone phosphate) from glycolysis is used by the cytosolic enzyme glycerol-3-phosphate dehydrogenase [NAD(+)] to synthesize sn-glycerol 3-phosphate. Second, the mitochondrial outer membrane enzyme glycerol-3-phosphate acyltransferase esterifies an acyl-group to the sn-1 position of sn-glycerol 3-phosphate to form 1-acyl-sn-glycerol 3-phosphate (lysophosphatidic acid or LPA). Third, the enzyme 1-acyl-sn-glycerol-3-phosphate acyltransferase converts LPA into phosphatidic acid (PA or 1,2-diacyl-sn-glycerol 3-phosphate) by esterifying an acyl-group to the sn-2 position of the glycerol backbone. PA is then transferred to the inner mitochondrial membrane to continue cardiolipin synthesis. Fourth, magnesium-dependent phosphatidate cytidylyltransferase catalyzes the conversion of PA into CDP-diacylglycerol. Fifth, CDP-diacylglycerol--glycerol-3-phosphate 3-phosphatidyltransferase synthesizes phosphatidylglycerophosphate (PGP). Sixth, phosphatidylglycerophosphatase and protein-tyrosine phosphatase dephosphorylates PGP to form phosphatidylglycerol (PG). Last, cardiolipin synthase catalyzes the synthesis of cardiolipin by transferring a phosphatidyl group from a second CDP-diacylglycerol to PG. It requires a divalent metal cation cofactor. Newly synthesized cardiolipins undergo remodeling, a process carried out by the enzyme tafazzin. A mutated tafazzin gene disrupts this post-synthetic remodeling and causes Barth syndrome (BTHS), an X-linked human disease (PMID: 16973164). BTHS patients seem to lack acyl specificity and consequently, many potential cardiolipin species can exist (PMID: 16226238).

## Reactions
1. NADH + Dihydroxyacetone phosphate + Hydrogen Ion => NAD + Glycerol 3-phosphate; catalysed by Glycerol-3-phosphate dehydrogenase [NAD(+)], cytoplasmic (GPD1)
2. Isododecanoyl-CoA + Glycerol 3-phosphate => Coenzyme A + LPA(i-12:0/0:0); catalysed by Glycerol-3-phosphate acyltransferase 1, mitochondrial (GPAM)
3. LPA(i-12:0/0:0) + Isodocosanoyl-CoA => Coenzyme A + PA(i-12:0/i-22:0); catalysed by 1-acyl-sn-glycerol-3-phosphate acyltransferase epsilon (AGPAT5)
4. PA(i-12:0/i-22:0) + Cytidine triphosphate => CDP-DG(i-12:0/i-22:0) + Pyrophosphate; catalysed by Phosphatidate cytidylyltransferase 2 (CDS2); EC 2.7.7.41
5. CDP-DG(i-12:0/i-22:0) + Glycerol 3-phosphate => Cytidine monophosphate + PGP(i-12:0/i-22:0); catalysed by CDP-diacylglycerol--glycerol-3-phosphate 3-phosphatidyltransferase, mitochondrial (PGS1); EC 2.7.8.5
6. Water + PGP(i-12:0/i-22:0) => PG(i-12:0/i-22:0) + Phosphate; catalysed by Phosphatidylglycerophosphatase and protein-tyrosine phosphatase 1 (PTPMT1)
7. PG(i-12:0/i-22:0) + CDP-DG(i-17:0/i-14:0) => Cytidine monophosphate + CL(i-12:0/i-22:0/i-17:0/i-14:0); catalysed by Cardiolipin synthase (CRLS1)

## Linked pathways
Glycolysis via Dihydroxyacetone phosphate

## Proteins
Phosphatidate cytidylyltransferase 2 (CDS2, O95674); Cardiolipin synthase (CRLS1, Q9UJA2); CDP-diacylglycerol--glycerol-3-phosphate 3-phosphatidyltransferase, mitochondrial (PGS1, Q32NB8); Glycerol-3-phosphate acyltransferase 1, mitochondrial (GPAM, Q9HCL2); Glycerol-3-phosphate dehydrogenase [NAD(+)], cytoplasmic (GPD1, P21695); Phosphatidylglycerophosphatase and protein-tyrosine phosphatase 1 (PTPMT1, Q8WUK0); 1-acyl-sn-glycerol-3-phosphate acyltransferase epsilon (AGPAT5, Q9NUQ2)

## Metabolites
CDP-DG(i-12:0/i-22:0); CDP-DG(i-17:0/i-14:0); CL(i-12:0/i-22:0/i-17:0/i-14:0); Coenzyme A; Cytidine monophosphate; Cytidine triphosphate; Dihydroxyacetone phosphate; Glycerol 3-phosphate; Hydrogen Ion; Isodocosanoyl-CoA; Isododecanoyl-CoA; LPA(i-12:0/0:0); NAD; NADH; PA(i-12:0/i-22:0); PG(i-12:0/i-22:0); PGP(i-12:0/i-22:0); Phosphate; Pyrophosphate; Water

## References
PMID 16678169, PMID 21173190, PMID 22409430, PMID 18238778, PMID 16460752, PMID 24549054, PMID 7772607, PMID 14702039, PMID 17974005